Organism: Homo sapiens
Category: Metabolic

Summary
A triglyceride (TG, triacylglycerol, TAG, or triacylglyceride) is an ester derived from glycerol and three fatty acids. Triglycerides are the main constituents of body fat in humans and other animals, as well as vegetable fat. They are also present in the blood to enable the bidirectional transference of adipose fat and blood glucose from the liver, and are a major component of human skin oils. (Wikipedia) De novo biosynthesis of triglycerides is also known as the phosphatidic acid pathway, and it is mainly associated with the liver and adipose tissue. All membrane-localized enzymes are coloured dark green in the image. First, dihydroxyacetone phosphate (or glycerone phosphate) from glycolysis is used by the cytosolic enzyme glycerol-3-phosphate dehydrogenase [NAD(+)] to synthesize sn-glycerol 3-phosphate. Second, the mitochondrial outer membrane enzyme glycerol-3-phosphate acyltransferase esterifies an acyl-group to the sn-1 position of sn-glycerol 3-phosphate to form 1-acyl-sn-glycerol 3-phosphate (lysophosphatidic acid or LPA). The next three steps are localized to the endoplasmic reticulum membrane. The enzyme 1-acyl-sn-glycerol-3-phosphate acyltransferase converts LPA into phosphatidic acid (1,2-diacyl-sn-glycerol 3-phosphate) by esterifying an acyl-group to the sn-2 position of the glycerol backbone. Next, magnesium-dependent phosphatidate phosphatase catalyzes the conversion of phosphatidic acid into diacylglycerol. Last, the enzyme diacylglycerol O-acyltransferase synthesizes triacylglycerol from diacylglycerol and a fatty acyl-CoA.

Proteins
Glycerol-3-phosphate acyltransferase 1, mitochondrial (GPAM, Q9HCL2); Glycerol-3-phosphate dehydrogenase [NAD(+)], cytoplasmic (GPD1, P21695); 1-acyl-sn-glycerol-3-phosphate acyltransferase alpha (AGPAT1, Q99943); Diacylglycerol O-acyltransferase 1 (DGAT1, O75907); Phosphatidate phosphatase LPIN1 (LPIN1, Q14693)

Metabolites
Coenzyme A; DG(22:0/20:5(5Z,8Z,11Z,14Z,17Z)/0:0); Dihydroxyacetone phosphate; Docosanoyl-CoA; Eicosapentaenoyl-CoA; Glycerol 3-phosphate; Hydrogen Ion; LPA(22:0/0:0); NAD; NADH; PA(22:0/20:5(5Z,8Z,11Z,14Z,17Z)); Phosphate; TG(22:0/20:5(5Z,8Z,11Z,14Z,17Z)/24:0); Tetracosanoyl-CoA; Water

Reactions and transport
1. NADH + Dihydroxyacetone phosphate + Hydrogen Ion => NAD + Glycerol 3-phosphate; catalysed by Glycerol-3-phosphate dehydrogenase [NAD(+)], cytoplasmic (GPD1)
2. Docosanoyl-CoA + Glycerol 3-phosphate => Coenzyme A + LPA(22:0/0:0); catalysed by Glycerol-3-phosphate acyltransferase 1, mitochondrial (GPAM)
3. Eicosapentaenoyl-CoA + LPA(22:0/0:0) => Coenzyme A + PA(22:0/20:5(5Z,8Z,11Z,14Z,17Z)); catalysed by 1-acyl-sn-glycerol-3-phosphate acyltransferase alpha (AGPAT1)
4. Water + PA(22:0/20:5(5Z,8Z,11Z,14Z,17Z)) => Phosphate + DG(22:0/20:5(5Z,8Z,11Z,14Z,17Z)/0:0); catalysed by Phosphatidate phosphatase LPIN1 (LPIN1)
5. Tetracosanoyl-CoA + DG(22:0/20:5(5Z,8Z,11Z,14Z,17Z)/0:0) => TG(22:0/20:5(5Z,8Z,11Z,14Z,17Z)/24:0) + Coenzyme A; catalysed by Diacylglycerol O-acyltransferase 1 (DGAT1)

Linked pathways
Glycolysis via Dihydroxyacetone phosphate

References
PMID 18238778, PMID 21873652, PMID 16214399, PMID 8944226, PMID 24549054, PMID 7772607, PMID 14702039, PMID 17974005

Pathway: De Novo Triacylglycerol Biosynthesis TG(22:0/20:5(5Z,8Z,11Z,14Z,17Z)/24:0) (SMP0020007, PW020882)